Pathway: Microbial metabolism in diverse environments - Alloalcanivorax venustensis
KEGG pathway avj01120
Organism: Alloalcanivorax venustensis (Prokaryotes > Bacteria > other Gammaproteobacteria > Alloalcanivorax)
Derived from the reference map by orthology, which does not show that the pathway is active here.
Only part of this genome's gene assignments is listed here.
Class: Pathway map

Reactions
* Acetyl-CoA <=> Malonyl-CoA. ATP + Acetyl-CoA + HCO3- <=> ADP + Orthophosphate + Malonyl-CoA (R00742, EC 6.4.1.2). Catalysed by acetyl-CoA carboxylase, biotin carboxylase subunit: accC (ACMG4O_06150); acetyl-CoA carboxylase carboxyl transferase subunit beta: accD (ACMG4O_10445).
* Acetoacetyl-CoA <=> Acetyl-CoA. 2 Acetyl-CoA <=> CoA + Acetoacetyl-CoA (R00238, EC 2.3.1.16). Catalysed by acetyl-CoA acyltransferase: fadA (ACMG4O_07940).
* Succinate <=> Succinyl-CoA. ATP + Succinate + CoA <=> ADP + Orthophosphate + Succinyl-CoA (R00405, EC 6.2.1.5). Catalysed by succinyl-CoA synthetase alpha subunit: sucD (ACMG4O_10275); succinyl-CoA synthetase beta subunit: sucC (ACMG4O_10270).
* 2-Oxoglutarate <=> Isocitrate. Isocitrate + NADP+ <=> 2-Oxoglutarate + CO2 + NADPH + H+ (R00267, EC 1.1.1.42). Catalysed by isocitrate dehydrogenase: icd (ACMG4O_11540).
* Isocitrate <=> cis-Aconitate. Isocitrate <=> cis-Aconitate + H2O (R01900, EC 4.2.1.3). Catalysed by aconitate hydratase 2 / 2-methylisocitrate dehydratase: acnB (ACMG4O_10600).
* cis-Aconitate <=> Citrate. Citrate <=> cis-Aconitate + H2O (R01325, EC 4.2.1.3). Catalysed by aconitate hydratase 2 / 2-methylisocitrate dehydratase: acnB.
* Oxaloacetate + Acetyl-CoA <=> Citrate. Citrate + CoA <=> Acetyl-CoA + H2O + Oxaloacetate (R00351, EC 2.3.3.5). Catalysed by 2-methylcitrate synthase: prpC (ACMG4O_11215).
* Isocitrate <=> Oxalosuccinate. Isocitrate + NADP+ <=> Oxalosuccinate + NADPH + H+ (R01899, EC 1.1.1.42). Catalysed by isocitrate dehydrogenase: icd.
* Oxalosuccinate <=> 2-Oxoglutarate. Oxalosuccinate <=> 2-Oxoglutarate + CO2 (R00268, EC 1.1.1.42). Catalysed by isocitrate dehydrogenase: icd.
* 2-Oxoglutarate <=> L-Glutamate. L-Glutamate + NADP+ + H2O <=> 2-Oxoglutarate + Ammonia + NADPH + H+ (R00248, EC 1.4.1.13). Catalysed by glutamate synthase (NADPH) large chain: gltB (ACMG4O_00500).
* D-Ribose 5-phosphate <=> D-Ribulose 5-phosphate (R01056, EC 5.3.1.6). Catalysed by ribose 5-phosphate isomerase A: rpiA (ACMG4O_02020).
* 3-Oxoadipyl-CoA <=> Succinyl-CoA. Succinyl-CoA + Acetyl-CoA <=> CoA + 3-Oxoadipyl-CoA (R00829, EC 2.3.1.16). Catalysed by acetyl-CoA acyltransferase: fadA.
* Acetate <=> Acetyl-CoA. ATP + Acetate + CoA <=> AMP + Diphosphate + Acetyl-CoA (R00235, EC 6.2.1.1). Catalysed by acetyl-CoA synthetase: acs (ACMG4O_00195).
* 10-Formyltetrahydrofolate <=> 5,10-Methenyltetrahydrofolate. 5,10-Methenyltetrahydrofolate + H2O <=> 10-Formyltetrahydrofolate + H+ (R01655, EC 3.5.4.9). Catalysed by methylenetetrahydrofolate dehydrogenase (NADP+) / methenyltetrahydrofolate cyclohydrolase: folD (ACMG4O_10650).
* 5,10-Methenyltetrahydrofolate <=> 5,10-Methylenetetrahydrofolate. 5,10-Methylenetetrahydrofolate + NADP+ <=> 5,10-Methenyltetrahydrofolate + NADPH (R01220, EC 1.5.1.5). Catalysed by methylenetetrahydrofolate dehydrogenase (NADP+) / methenyltetrahydrofolate cyclohydrolase: folD.
* 4-Phospho-L-aspartate <=> L-Aspartate 4-semialdehyde. L-Aspartate 4-semialdehyde + Orthophosphate + NADP+ <=> 4-Phospho-L-aspartate + NADPH + H+ (R02291, EC 1.2.1.11). Catalysed by aspartate-semialdehyde dehydrogenase: asd (ACMG4O_10410).
* L-2,4-Diaminobutanoate <=> N(gamma)-Acetyldiaminobutyrate. L-2,4-Diaminobutanoate + Acetyl-CoA <=> N(gamma)-Acetyldiaminobutyrate + CoA (R06978, EC 2.3.1.178). Catalysed by L-2,4-diaminobutyric acid acetyltransferase: ectA (ACMG4O_05295).
* 3-(Methylthio)propanoate <=> 3-(Methylthio)propanoyl-CoA. ATP + 3-(Methylthio)propanoate + CoA <=> AMP + Diphosphate + 3-(Methylthio)propanoyl-CoA (R10820, EC 6.2.1.44). Catalysed by 3-(methylthio)propionyl---CoA ligase: ACMG4O_01560.
* 2-Methylcitrate <=> 2-Methyl-trans-aconitate. 2-Methylcitrate <=> 2-Methyl-trans-aconitate + H2O (R11263, EC 4.2.1.117). Catalysed by 2-methylcitrate dehydratase (2-methyl-trans-aconitate forming): acnD (ACMG4O_11210).
* 2-Methyl-trans-aconitate <=> (Z)-But-2-ene-1,2,3-tricarboxylate (R11264, EC 5.3.3.-). Catalysed by 2-methylaconitate isomerase: prpF (ACMG4O_11205).
* (Z)-But-2-ene-1,2,3-tricarboxylate <=> (2S,3R)-3-Hydroxybutane-1,2,3-tricarboxylate. (2S,3R)-3-Hydroxybutane-1,2,3-tricarboxylate <=> (Z)-But-2-ene-1,2,3-tricarboxylate + H2O (R04425, EC 4.2.1.99). Catalysed by aconitate hydratase 2 / 2-methylisocitrate dehydratase: acnB.
* Pyruvate <=> Phosphoenolpyruvate. ATP + Pyruvate <=> ADP + Phosphoenolpyruvate (R00200, EC 2.7.1.40). Catalysed by pyruvate kinase: pyk (ACMG4O_03955).
* Pyruvate <=> Acetyl-CoA. Pyruvate + CoA + NAD+ <=> Acetyl-CoA + CO2 + NADH + H+ (R00209, EC 1.2.1.104). Catalysed by pyruvate dehydrogenase E1 component: aceE (ACMG4O_14515); dihydrolipoyl dehydrogenase: lpdA (ACMG4O_10265).
* L-Glutamate <=> L-Glutamine. 2 L-Glutamate + NADP+ <=> L-Glutamine + 2-Oxoglutarate + NADPH + H+ (R00114, EC 1.4.1.13). Catalysed by glutamate synthase (NADPH) large chain: gltB.
* 2-Oxoglutarate <=> Succinyl-CoA. 2-Oxoglutarate + CoA + NAD+ <=> Succinyl-CoA + CO2 + NADH + H+ (R08549, EC 1.2.1.105). Catalysed by dihydrolipoyl dehydrogenase: lpdA.
* L-Glutamate <=> L-Glutamyl-tRNA(Glu). tRNA(Glu) + L-Glutamate + ATP <=> L-Glutamyl-tRNA(Glu) + Diphosphate + AMP (R05578, EC 6.1.1.17). Catalysed by glutamyl-tRNA synthetase: gltX (ACMG4O_10185).
* L-Glutamyl-tRNA(Glu) <=> (S)-4-Amino-5-oxopentanoate. L-Glutamyl-tRNA(Glu) + NADPH + H+ <=> (S)-4-Amino-5-oxopentanoate + tRNA(Glu) + NADP+ (R04109, EC 1.2.1.70). Catalysed by glutamyl-tRNA reductase: hemA (ACMG4O_15100).
* 5-Aminolevulinate <=> Porphobilinogen. 2 5-Aminolevulinate <=> Porphobilinogen + 2 H2O (R00036, EC 4.2.1.24). Catalysed by porphobilinogen synthase: hemB (ACMG4O_04525).
* Porphobilinogen <=> Hydroxymethylbilane. 4 Porphobilinogen + H2O <=> Hydroxymethylbilane + 4 Ammonia (R00084, EC 2.5.1.61). Catalysed by hydroxymethylbilane synthase: hemC (ACMG4O_01320).
* L-Serine <=> O-Acetyl-L-serine. L-Serine + Acetyl-CoA <=> O-Acetyl-L-serine + CoA (R00586, EC 2.3.1.30). Catalysed by serine O-acetyltransferase: cysE (ACMG4O_15165).
* 2-Phospho-D-glycerate <=> 3-Phospho-D-glycerate (R01518, EC 5.4.2.11). Catalysed by 2,3-bisphosphoglycerate-dependent phosphoglycerate mutase: gpmA (ACMG4O_12765).
* 3-Oxopimeloyl-CoA <=> Glutaryl-CoA. 3-Oxopimeloyl-CoA + CoA <=> Glutaryl-CoA + Acetyl-CoA (R05586, EC 2.3.1.16). Catalysed by acetyl-CoA acyltransferase: fadA.
* Ammonia <=> L-Glutamine. ATP + L-Glutamate + Ammonia <=> ADP + Orthophosphate + L-Glutamine (R00253, EC 6.3.1.2). Catalysed by glutamine synthetase: glnA (ACMG4O_00675).
* O-Phospho-L-serine <=> L-Serine. O-Phospho-L-serine + H2O <=> L-Serine + Orthophosphate (R00582, EC 3.1.3.3). Catalysed by phosphoserine phosphatase: serB (ACMG4O_04850); phosphoserine / homoserine phosphotransferase: thrH (ACMG4O_11235).
* L-Homoserine <=> O-Phospho-L-homoserine. ATP + L-Homoserine <=> ADP + O-Phospho-L-homoserine (R01771, EC 2.7.1.39). Catalysed by phosphoserine / homoserine phosphotransferase: thrH.
* L-Homoserine <=> O-Succinyl-L-homoserine. Succinyl-CoA + L-Homoserine <=> CoA + O-Succinyl-L-homoserine (R01777, EC 2.3.1.46). Catalysed by homoserine O-acetyltransferase/O-succinyltransferase: metX (ACMG4O_02260).
* N-Succinyl-LL-2,6-diaminoheptanedioate <=> LL-2,6-Diaminoheptanedioate. N-Succinyl-LL-2,6-diaminoheptanedioate + H2O <=> Succinate + LL-2,6-Diaminoheptanedioate (R02734, EC 3.5.1.18). Catalysed by succinyl-diaminopimelate desuccinylase: dapE (ACMG4O_09815).
* 7-Methyl-3-oxo-6-octenoyl-CoA <=> 5-Methylhex-4-enoyl-CoA + Acetyl-CoA. 7-Methyl-3-oxo-6-octenoyl-CoA + CoA <=> 5-Methylhex-4-enoyl-CoA + Acetyl-CoA (R08091, EC 2.3.1.16). Catalysed by acetyl-CoA acyltransferase: fadA.
* 5-Methyl-3-oxo-4-hexenoyl-CoA <=> 3-Methylcrotonyl-CoA. 5-Methyl-3-oxo-4-hexenoyl-CoA + CoA <=> 3-Methylcrotonyl-CoA + Acetyl-CoA (R08095, EC 2.3.1.16). Catalysed by acetyl-CoA acyltransferase: fadA.
* 2,3,4,5-Tetrahydrodipicolinate <=> (2S,4S)-4-Hydroxy-2,3,4,5-tetrahydrodipicolinate. 2,3,4,5-Tetrahydrodipicolinate + NAD+ + H2O <=> (2S,4S)-4-Hydroxy-2,3,4,5-tetrahydrodipicolinate + NADH + H+ (R04198, EC 1.17.1.8). Catalysed by 4-hydroxy-tetrahydrodipicolinate reductase: dapB (ACMG4O_00310).
* 2,3,4,5-Tetrahydrodipicolinate <=> (2S,4S)-4-Hydroxy-2,3,4,5-tetrahydrodipicolinate. 2,3,4,5-Tetrahydrodipicolinate + NADP+ + H2O <=> (2S,4S)-4-Hydroxy-2,3,4,5-tetrahydrodipicolinate + NADPH + H+ (R04199, EC 1.17.1.8). Catalysed by 4-hydroxy-tetrahydrodipicolinate reductase: dapB.
* 2,3,4,5-Tetrahydrodipicolinate <=> N-Succinyl-2-L-amino-6-oxoheptanedioate. Succinyl-CoA + 2,3,4,5-Tetrahydrodipicolinate + H2O <=> CoA + N-Succinyl-2-L-amino-6-oxoheptanedioate (R04365, EC 2.3.1.117). Catalysed by 2,3,4,5-tetrahydropyridine-2,6-dicarboxylate N-succinyltransferase: dapD (ACMG4O_09820).
* Benzoylacetyl-CoA <=> Benzoyl-CoA. Benzoylacetyl-CoA + CoA <=> Benzoyl-CoA + Acetyl-CoA (R05506, EC 2.3.1.16). Catalysed by acetyl-CoA acyltransferase: fadA.
* 3,24-Dioxocholest-4-en-26-oyl-CoA <=> 3-Oxochol-4-en-24-oyl-CoA. 3,24-Dioxocholest-4-en-26-oyl-CoA + CoA <=> 3-Oxochol-4-en-24-oyl-CoA + Propanoyl-CoA (R13467, EC 2.3.1.16). Catalysed by acetyl-CoA acyltransferase: fadA.
* 3,22-Dioxochol-4-en-24-oyl-CoA <=> 3-Oxopregnene-20-carboxyl-CoA. 3,22-Dioxochol-4-en-24-oyl-CoA + CoA <=> 3-Oxopregnene-20-carboxyl-CoA + Acetyl-CoA (R13471, EC 2.3.1.16). Catalysed by acetyl-CoA acyltransferase: fadA.
* 3-[(3aS,4S,5R,7aS)-5-Hydroxy-7a-methyl-1-oxooctahydro-1H-inden-4-yl]-3-oxopropanoyl-CoA <=> (3aS,4S,5R,7aS)-5-Hydroxy-7a-methyl-1-oxooctahydro-1H-indene-4-carboxyl-CoA + Acetyl-CoA. 3-[(3aS,4S,5R,7aS)-5-Hydroxy-7a-methyl-1-oxooctahydro-1H-inden-4-yl]-3-oxopropanoyl-CoA + CoA <=> (3aS,4S,5R,7aS)-5-Hydroxy-7a-methyl-1-oxooctahydro-1H-indene-4-carboxyl-CoA + Acetyl-CoA (R13479, EC 2.3.1.16). Catalysed by acetyl-CoA acyltransferase: fadA.
* 9-Carboxy-6-methyl-3,7-dioxononanoyl-CoA <=> 7-Carboxy-4-methyl-5-oxoheptanoyl-CoA. 9-Carboxy-6-methyl-3,7-dioxononanoyl-CoA + CoA <=> 7-Carboxy-4-methyl-5-oxoheptanoyl-CoA + Acetyl-CoA (R13483, EC 2.3.1.16). Catalysed by acetyl-CoA acyltransferase: fadA.

Other genes on the map
* prpB (ACMG4O_11220): methylisocitrate lyase [K03417; EC 4.1.3.30]

Modules complete in this genome
* Methylcitrate cycle (M00982)
